One subsystem of AGORA 1.03 Brevibacillus agri 5-2, a genome-scale metabolic model of Brevibacillus agri 5-2: 6 reactions and 17 genes.

- ATP + H+ + propionate -> Propinol adenylate + Diphosphate in the cytosol. Propanoate:CoA ligase (AMP-forming) irreversible, encoded by g.240096.CDS.5438 or g.240096.CDS.5408 or g.240096.CDS.4058.
- Propinol adenylate + CoA <-> AMP + H+ + Propanoyl-CoA in the cytosol. Propinol Adenylate:Coa Ligase (AMP-Forming) Ec:6.2.1.17 Ec:6.2.1.1, encoded by g.240096.CDS.5438 or g.240096.CDS.4058 or g.240096.CDS.5408.
- D-Glyceraldehyde + H2O + NAD+ <-> D-glycerate + 2 H+ + NADH in the cytosol. D-Glyceraldehyde:NAD+ Oxidoreductase Ec:1.2.1.3, encoded by g.240096.CDS.5280 or g.240096.CDS.2290 or g.240096.CDS.4808 or g.240096.CDS.1608 or g.240096.CDS.138 or g.240096.CDS.3989 or g.240096.CDS.1505 or g.240096.CDS.3621 or g.240096.CDS.4976 or g.240096.CDS.3594 or g.240096.CDS.3635.
- ATP + D-glycerate -> 3-Phospho-D-glycerate + ADP + H+ in the cytosol. ATP:(R)-Glycerate 3-Phosphotransferase Ec:2.7.1.31, encoded by g.240096.CDS.5435 or g.240096.CDS.2010.
- Isocitrate + NADP+ <-> oxalatosuccinate(3-) + H+ + NADPH in the cytosol. Isocitrate:NADP+ Oxidoreductase (Decarboxylating) Ec:1.1.1.42, encoded by g.240096.CDS.3004.
- oxalatosuccinate(3-) + H+ -> 2-Oxoglutarate + CO2 in the cytosol. Oxalosuccinate:NADP+ Oxidoreductase (Decarboxylating) Ec:1.1.1.42, encoded by g.240096.CDS.3004.

Subsystem: Unassigned